NAD metabolism in Bilophila wadsworthia ATCC 49260
Subsystem of AGORA2 Bilophila wadsworthia ATCC 49260, a genome-scale metabolic model of Bilophila wadsworthia ATCC 49260, version 2.01. It holds 15 reactions and 10 genes.

- L-aspartate + H2O + O2 → Hydrogen peroxide + Ammonium + Oxaloacetate in the cytosol. L-aspartate oxidase (EC 1.4.3.16), encoded by T370_RS0113820.
- L-aspartate + Fumarate → H+ + Iminoaspartate + Succinate in the cytosol. L-aspartate oxidase (EC 1.4.3.16), no gene assigned.
- Dihydroxyacetone phosphate + Iminoaspartate → 2 H2O + phosphate + quinolinate(2-) in the cytosol. quinolinate synthase (EC 4.1.99.-), encoded by T370_RS0113825.
- 2 H+ + 5-Phospho-alpha-D-ribose 1-diphosphate + quinolinate(2-) → CO2 + Nicotinate D-ribonucleotide + Diphosphate in the cytosol. Nicotinate-Nucleotide Diphosphorylase (Carboxylating) (EC 2.4.2.19), encoded by T370_RS0113830.
- ATP + H+ + Nicotinate D-ribonucleotide → Deamino-NAD+ + Diphosphate in the cytosol. Nicotinate-Nucleotide Adenylyltransferase (EC 2.7.7.1, 2.7.7.18), encoded by T370_RS0111720.
- ATP + Deamino-NAD+ + Ammonium → AMP + H+ + NAD+ + Diphosphate in the cytosol. NAD synthase (nh3) (EC 6.3.1.5, 6.3.5.1), encoded by T370_RS0110135.
- ATP + Deamino-NAD+ + L-glutamine + H2O → AMP + L-glutamate + H+ + NAD+ + Diphosphate in the cytosol. NAD Synthase (Glutamine-Hydrolysing) (EC 6.3.5.1), encoded by T370_RS0110135.
- 5,6-Dimethylbenzimidazole + Nicotinate D-ribonucleotide → N1-(5-Phospho-alpha-D-ribosyl)-5,6-dimethylbenzimidazole + H+ + Nicotinate in the cytosol. Nicotinate-nucleotide dimethylbenzimidazole phosphoribosyltransferase (EC 2.4.2.21), encoded by T370_RS0115170 or T370_RS0121030.
- H+ + Nicotinate + 5-Phospho-alpha-D-ribose 1-diphosphate → Nicotinate D-ribonucleotide + Diphosphate in the cytosol. NAPRTase (EC 2.4.2.11), no gene assigned.
- H2O + Nicotinate D-ribonucleotide → Nicotinate D-ribonucleoside + phosphate in the cytosol. Nicotinate D-Ribonucleotide Phosphohydrolase (EC 3.1.3.-, 3.1.3.5), encoded by T370_RS0115425.
- H+ + Nicotinate + alpha-D-Ribose 1-phosphate ⇌ Nicotinate D-ribonucleoside + phosphate in the cytosol. nucleotide phosphatase (EC 2.4.2.1), encoded by T370_RS0103605.
- L-aspartate + O2 → Hydrogen peroxide + H+ + Iminoaspartate in the cytosol. L-aspartate oxidase (EC 1.4.3.16), encoded by T370_RS0113820.
- ATP + NAD+ → ADP + H+ + NADP+ in the cytosol. NAD Kinase (EC 2.7.1.23), encoded by T370_RS0113205.
- dTTP + NAD+ → dTDP + H+ + NADP+ in the cytosol. NAD kinase (dTTP) (EC 2.7.1.23), encoded by T370_RS0113205.
- phosphate + N-Ribosylnicotinamide ⇌ H+ + Nicotinamide + alpha-D-Ribose 1-phosphate in the cytosol. Purine-Nucleoside Phosphorylase (EC 2.4.2.-, 2.4.2.1), encoded by T370_RS0103605.

Genes: T370_RS0113820, T370_RS0113205, T370_RS0110135, T370_RS0111720, T370_RS0115170, T370_RS0121030, T370_RS0113830, T370_RS0103605, T370_RS0115425, T370_RS0113825